Biosynthesis of nucleotide sugars - Cariama cristata (Red-legged seriema)
KEGG pathway ccri01250
Organism: Cariama cristata (Red-legged seriema) (Eukaryotes > Animals > Birds > Cariamiformes)
Genes are placed on KEGG's reference pathway by orthology. The organism may not use every step.
Class: Pathway map

CMP-Neu5Ac/Neu5Gc biosynthesis, animals, UDP-GlcNAc => CMP-Neu5Ac => CMP-Neu5Gc (module M00955, complete in this genome)
(1) UDP-N-acetyl-alpha-D-glucosamine => N-Acetyl-D-mannosamine. UDP-N-acetyl-alpha-D-glucosamine + H2O <=> N-Acetyl-D-mannosamine + UDP (R00414, EC 3.2.1.183). Catalysed by bifunctional UDP-N-acetylglucosamine 2-epimerase / N-acetylmannosamine kinase: GNE (104158365).
(2) N-Acetyl-D-mannosamine => N-Acetyl-D-mannosamine 6-phosphate. ATP + N-Acetyl-D-mannosamine <=> ADP + N-Acetyl-D-mannosamine 6-phosphate (R02705, EC 2.7.1.60). Catalysed by bifunctional UDP-N-acetylglucosamine 2-epimerase / N-acetylmannosamine kinase: GNE.
(3) N-Acetyl-D-mannosamine 6-phosphate => N-Acetylneuraminate 9-phosphate. N-Acetylneuraminate 9-phosphate + Orthophosphate <=> N-Acetyl-D-mannosamine 6-phosphate + Phosphoenolpyruvate + H2O (R04435, EC 2.5.1.56, 2.5.1.57). Catalysed by sialic acid synthase: NANS (104155775).
(4) N-Acetylneuraminate 9-phosphate => N-Acetylneuraminate. N-Acetylneuraminate 9-phosphate + H2O <=> N-Acetylneuraminate + Orthophosphate (R01805, EC 3.1.3.29). Catalysed by N-acylneuraminate-9-phosphatase: NANP (104162041).
(5) N-Acetylneuraminate <=> CMP-N-acetylneuraminate. CTP + N-Acetylneuraminate <=> Diphosphate + CMP-N-acetylneuraminate (R01117, EC 2.7.7.43). Catalysed by N-acylneuraminate/3-deoxy-D-glycero-D-galacto-nononate cytidylyltransferase: CMAS (104165180).
(6) CMP-N-acetylneuraminate <=> CMP-N-glycoloylneuraminate. Reaction R01115. No gene is listed for this step.

UDP-GlcNAc biosynthesis, eukaryotes, Fru-6P => UDP-GlcNAc (module M00892, complete in this genome)
(1) D-Fructose 6-phosphate => D-Glucosamine 6-phosphate. L-Glutamine + D-Fructose 6-phosphate <=> L-Glutamate + D-Glucosamine 6-phosphate (R00768, EC 2.6.1.16). Catalysed by glutamine---fructose-6-phosphate transaminase (isomerizing): GFPT2 (104155505), GFPT1 (104163676).
(2) D-Glucosamine 6-phosphate => N-Acetyl-D-glucosamine 6-phosphate. Acetyl-CoA + D-Glucosamine 6-phosphate <=> CoA + N-Acetyl-D-glucosamine 6-phosphate (R02058, EC 2.3.1.4). Catalysed by glucosamine-phosphate N-acetyltransferase: GNPNAT1 (104162958).
(3) N-Acetyl-D-glucosamine 6-phosphate <=> N-Acetyl-alpha-D-glucosamine 1-phosphate (R08193, EC 5.4.2.3). Catalysed by phosphoacetylglucosamine mutase: PGM3 (104164527).
(4) N-Acetyl-alpha-D-glucosamine 1-phosphate => UDP-N-acetyl-alpha-D-glucosamine. UTP + N-Acetyl-alpha-D-glucosamine 1-phosphate <=> Diphosphate + UDP-N-acetyl-alpha-D-glucosamine (R00416, EC 2.7.7.23). Catalysed by UDP-N-acetylglucosamine/UDP-N-acetylgalactosamine diphosphorylase: UAP1L1 (104160243), UAP1 (104162241).

UDP-Glc biosynthesis, Glc => UDP-Glc (module M00549, complete in this genome)
(1) alpha-D-Glucose => alpha-D-Glucose 6-phosphate. ATP + alpha-D-Glucose <=> ADP + alpha-D-Glucose 6-phosphate (R01786, EC 2.7.1.1, 2.7.1.2). Catalysed by hexokinase: HKDC1 (104158540), HK2 (104167699), HK1 (104169031), 104169489; glucokinase: GCK (104166344).
(2) alpha-D-Glucose 6-phosphate => D-Glucose 1-phosphate. D-Glucose 1-phosphate <=> alpha-D-Glucose 6-phosphate (R00959, EC 5.4.2.2). Catalysed by phosphoglucomutase: PGM1 (104162604); phosphoglucomutase / phosphopentomutase: PGM2 (104154652).
(3) D-Glucose 1-phosphate => UDP-glucose. UTP + D-Glucose 1-phosphate <=> Diphosphate + UDP-glucose (R00289, EC 2.7.7.9). Catalysed by UTP--glucose-1-phosphate uridylyltransferase: UGP2 (104166493).

GDP-Man biosynthesis, Man => GDP-Man (module M01015, complete in this genome)
(1) D-Mannose => D-Mannose 6-phosphate. ATP + D-Mannose <=> ADP + D-Mannose 6-phosphate (R01326, EC 2.7.1.1). Catalysed by hexokinase: HKDC1, HK2, HK1, 104169489.
(2) D-Mannose 6-phosphate <=> D-Mannose 1-phosphate (R01818, EC 5.4.2.8). Catalysed by phosphomannomutase: PMM2 (104158673), PMM1 (104168027).
(3) D-Mannose 1-phosphate => GDP-mannose. GTP + D-Mannose 1-phosphate <=> Diphosphate + GDP-mannose (R00885, EC 2.7.7.13). Catalysed by mannose-1-phosphate guanylyltransferase: GMPPA (104162595).

UDP-Gal biosynthesis, Gal => UDP-Gal (module M00554, complete in this genome)
(1) alpha-D-Galactose => alpha-D-Galactose 1-phosphate. ATP + alpha-D-Galactose <=> ADP + alpha-D-Galactose 1-phosphate (R01092, EC 2.7.1.6). Catalysed by galactokinase: GALK1 (104168367).
(2) alpha-D-Galactose 1-phosphate => UDP-alpha-D-galactose. UDP-glucose + alpha-D-Galactose 1-phosphate <=> D-Glucose 1-phosphate + UDP-alpha-D-galactose (R00955, EC 2.7.7.12). Catalysed by UDPglucose--hexose-1-phosphate uridylyltransferase: GALT (104155801).

UDP-Xyl/L-Ara biosynthesis, UDP-Glc => UDP-Xyl => UDP-L-Ala (module M00997, partly present)
(1) UDP-glucose => UDP-glucuronate. UDP-glucose + H2O + 2 NAD+ <=> UDP-glucuronate + 2 NADH + 2 H+ (R00286, EC 1.1.1.22). Catalysed by UDPglucose 6-dehydrogenase: UGDH (104155254).
(2) UDP-glucuronate => UDP-D-xylose. UDP-glucuronate <=> UDP-D-xylose + CO2 (R01384, EC 4.1.1.35). Catalysed by UDP-glucuronate decarboxylase: UXS1 (104160460).
(3) UDP-D-xylose <=> UDP-L-arabinose. Reaction R01473. No gene is listed for this step.

Further reactions
  dTDP-glucose => dTDP-4-oxo-6-deoxy-D-glucose. dTDP-glucose <=> dTDP-4-oxo-6-deoxy-D-glucose + H2O (R06513, EC 4.2.1.46). Catalysed by dTDP-glucose 4,6-dehydratase: TGDS (104154654).
  D-Fructose 6-phosphate <=> D-Mannose 6-phosphate. D-Mannose 6-phosphate <=> D-Fructose 6-phosphate (R00772, EC 5.3.1.8). Catalysed by mannose-6-phosphate isomerase: MPI (104167425).
  N-Acetyl-alpha-D-galactosamine 1-phosphate => UDP-N-acetyl-D-galactosamine. UTP + N-Acetyl-alpha-D-galactosamine 1-phosphate <=> Diphosphate + UDP-N-acetyl-D-galactosamine (R10183, EC 2.7.7.83). Catalysed by UDP-N-acetylglucosamine/UDP-N-acetylgalactosamine diphosphorylase: UAP1L1, UAP1.
  D-Mannose 6-phosphate => 3-Deoxy-D-glycero-D-galacto-non-2-ulopyranosonate 9-phosphate. Phosphoenolpyruvate + D-Mannose 6-phosphate + H2O <=> 3-Deoxy-D-glycero-D-galacto-non-2-ulopyranosonate 9-phosphate + Orthophosphate (R11439, EC 2.5.1.132). Catalysed by sialic acid synthase: NANS.
  3-Deoxy-D-glycero-D-galacto-non-2-ulopyranosonate => CMP-3-deoxy-D-glycero-D-galacto-non-2-ulopyranosonate. CTP + 3-Deoxy-D-glycero-D-galacto-non-2-ulopyranosonate <=> Diphosphate + CMP-3-deoxy-D-glycero-D-galacto-non-2-ulopyranosonate (R11441, EC 2.7.7.92). Catalysed by N-acylneuraminate/3-deoxy-D-glycero-D-galacto-nononate cytidylyltransferase: CMAS.
  GDP-4-dehydro-6-deoxy-D-mannose => GDP-L-fucose. GDP-L-fucose + NADP+ <=> GDP-4-dehydro-6-deoxy-D-mannose + NADPH + H+ (R05692, EC 1.1.1.271). Catalysed by GDP-L-fucose synthase: GFUS (104165978).
  UDP-glucose <=> UDP-alpha-D-galactose (R00291, EC 5.1.3.2). Catalysed by UDP-glucose 4-epimerase: GALE (104164256).
  L-Fucose 1-phosphate => GDP-L-fucose. GTP + L-Fucose 1-phosphate <=> Diphosphate + GDP-L-fucose (R01951, EC 2.7.7.30). Catalysed by fucose-1-phosphate guanylyltransferase: FPGT (104160010).
  alpha-D-Glucose 6-phosphate <=> D-Fructose 6-phosphate (R13199, EC 5.3.1.9). Catalysed by glucose-6-phosphate isomerase: GPI (104155105).
  D-Fructose => D-Fructose 6-phosphate. ATP + D-Fructose <=> ADP + D-Fructose 6-phosphate (R00760, EC 2.7.1.1). Catalysed by hexokinase: HKDC1, HK2, HK1, 104169489.
  D-Glucosamine => D-Glucosamine 6-phosphate. ATP + D-Glucosamine <=> ADP + D-Glucosamine 6-phosphate (R01961, EC 2.7.1.1). Catalysed by hexokinase: HKDC1, HK2, HK1, 104169489.
  N-Acetyl-D-galactosamine => N-Acetyl-alpha-D-galactosamine 1-phosphate. N-Acetyl-D-galactosamine + ATP <=> N-Acetyl-alpha-D-galactosamine 1-phosphate + ADP (R08967, EC 2.7.1.157). Catalysed by N-acetylgalactosamine kinase: GALK2 (104161319).

Modules complete in this genome
  UDP-Glc biosynthesis, Glc => UDP-Glc (M00549)
  UDP-Gal biosynthesis, Gal => UDP-Gal (M00554)
  UDP-GlcNAc biosynthesis, eukaryotes, Fru-6P => UDP-GlcNAc (M00892)
  CMP-Neu5Ac/Neu5Gc biosynthesis, animals, UDP-GlcNAc => CMP-Neu5Ac => CMP-Neu5Gc (M00955)
  GDP-Man biosynthesis, Man => GDP-Man (M01015)
  GDP-Man biosynthesis, Fru-6P => GDP-Man (M01000)
